One subsystem of Path2Models BMID000000140620, a genome-scale metabolic model of Komagataella pastoris (strain GS115 / ATCC 20864): 6 reactions and 2 genes.
The model assigns no subsystems; reactions are grouped by the KEGG pathway of their KEGG reaction, so a group may be only a fragment of its pathway. Arrows are two-way because the pipeline did not curate directions.

1. 1-methylxanthine:oxygen oxidoreductase, EC 1.17.3.2
   hydrogen peroxide + 1-methyluric acid <=> 1-methyl-7H-xanthine + H2O + dioxygen  (intracellular)
   Genes: PAS_chr2_2_0112

2. R07981, EC 1.7.3.3
   2 H2O + 1,3,7-trimethyluric acid + dioxygen <=> CO(2) + hydrogen peroxide + 3,6,8-Trimethylallantoin  (intracellular)
   Genes: PAS_chr2_2_0279

3. 3,7-dimethylxanthine:oxygen oxidoreductase, EC 1.17.3.2
   H2O + dioxygen + theobromine <=> hydrogen peroxide + 3,7-dimethyluric acid  (intracellular)
   Genes: PAS_chr2_2_0112

4. 7-methylxanthine:oxygen oxidoreductase, EC 1.17.3.2
   H2O + dioxygen + 7-methylxanthine <=> hydrogen peroxide + 7-methylurate  (intracellular)
   Genes: PAS_chr2_2_0112

5. 1,7-dimethylxanthine:oxygen oxidoreductase, EC 1.17.3.2
   H2O + dioxygen + 1,7-dimethylxanthine <=> hydrogen peroxide + 1,7-dimethyluric acid  (intracellular)
   Genes: PAS_chr2_2_0112

6. R07945, EC 1.14.14.1
   1,7-dimethylxanthine <=> 1,7-dimethyluric acid  (intracellular)
   Genes: PAS_chr2_2_0112

Subsystem: Caffeine metabolism